Metabolic pathways - Solimonas sp. K1W22B-7 (part 3 of 4)
KEGG pathway sok01100
Organism: Solimonas sp. K1W22B-7 (Prokaryotes > Bacteria > other Gammaproteobacteria > Solimonas)
Genes are placed on KEGG's reference pathway by orthology. The organism may not use every step.
Only part of this genome's gene assignments is listed here.

Further reactions:
  UDP-2,3-bis(3-hydroxytetradecanoyl)glucosamine <=> Lipid X. UDP-2,3-bis(3-hydroxytetradecanoyl)glucosamine + H2O <=> UMP + Lipid X (R04549, EC 3.6.1.54). Catalysed by UDP-2,3-diacylglucosamine hydrolase: D0B54_11775.
  Protoporphyrinogen IX <=> Protoporphyrin. Protoporphyrinogen IX + 3 Acceptor <=> Protoporphyrin + 3 Reduced acceptor (R12605, EC 1.3.99.-). Catalysed by protoporphyrinogen IX oxidase: hemJ (D0B54_01465).
  2-Phosphoglycolate <=> Glycolate. 2-Phosphoglycolate + H2O <=> Glycolate + Orthophosphate (R01334, EC 3.1.3.18). Catalysed by phosphoglycolate phosphatase: D0B54_10730.
  Glycolate + Oxygen <=> Glyoxylate + Hydrogen peroxide (R00475, EC 1.1.3.15). Catalysed by glycolate dehydrogenase iron-sulfur subunit: D0B54_18850.
  Uridine <=> alpha-D-Ribose 1-phosphate. Uridine + Orthophosphate <=> Uracil + alpha-D-Ribose 1-phosphate (R01876, EC 2.4.2.2). Catalysed by purine/pyrimidine-nucleoside phosphorylase: D0B54_23365.
  GTP <=> 2,5-Diamino-6-(5-phospho-D-ribosylamino)pyrimidin-4(3H)-one. GTP + 4 H2O <=> Formate + 2,5-Diamino-6-(5-phospho-D-ribosylamino)pyrimidin-4(3H)-one + 2 Orthophosphate (R00425, EC 3.5.4.25). Catalysed by GTP cyclohydrolase II: ribA (D0B54_11980); 3,4-dihydroxy 2-butanone 4-phosphate synthase / GTP cyclohydrolase II: ribB (D0B54_10295).
  2,5-Diamino-6-(5-phospho-D-ribosylamino)pyrimidin-4(3H)-one <=> 5-Amino-6-(5'-phosphoribosylamino)uracil. 2,5-Diamino-6-(5-phospho-D-ribosylamino)pyrimidin-4(3H)-one + H2O <=> 5-Amino-6-(5'-phosphoribosylamino)uracil + Ammonia (R03459, EC 3.5.4.26). Catalysed by diaminohydroxyphosphoribosylaminopyrimidine deaminase / 5-amino-6-(5-phosphoribosylamino)uracil reductase: ribD (D0B54_10285).
  5-Amino-6-(5'-phosphoribosylamino)uracil <=> 5-Amino-6-(5'-phospho-D-ribitylamino)uracil. 5-Amino-6-(5'-phospho-D-ribitylamino)uracil + NADP+ <=> 5-Amino-6-(5'-phosphoribosylamino)uracil + NADPH + H+ (R03458, EC 1.1.1.193). Catalysed by diaminohydroxyphosphoribosylaminopyrimidine deaminase / 5-amino-6-(5-phosphoribosylamino)uracil reductase: ribD.
  D-Ribulose 5-phosphate <=> L-3,4-Dihydroxybutan-2-one 4-phosphate. D-Ribulose 5-phosphate <=> L-3,4-Dihydroxybutan-2-one 4-phosphate + Formate (R07281, EC 4.1.99.12). Catalysed by 3,4-dihydroxy 2-butanone 4-phosphate synthase / GTP cyclohydrolase II: ribB.
  Riboflavin <=> FMN. ATP + Riboflavin <=> ADP + FMN (R00549, EC 2.7.1.26). Catalysed by riboflavin kinase / FMN adenylyltransferase: D0B54_09755.
  FMN <=> FAD. ATP + FMN <=> Diphosphate + FAD (R00161, EC 2.7.7.2). Catalysed by riboflavin kinase / FMN adenylyltransferase: D0B54_09755.
  Aminoimidazole ribotide <=> 4-Amino-2-methyl-5-(phosphooxymethyl)pyrimidine. Aminoimidazole ribotide + S-Adenosyl-L-methionine <=> 4-Amino-2-methyl-5-(phosphooxymethyl)pyrimidine + 5'-Deoxyadenosine + L-Methionine + Formate + CO (R03472, EC 4.1.99.17). Catalysed by phosphomethylpyrimidine synthase: thiC (D0B54_20475).
  Thiamin monophosphate <=> Thiamin diphosphate. ATP + Thiamin monophosphate <=> ADP + Thiamin diphosphate (R00617, EC 2.7.4.16). Catalysed by thiamine-monophosphate kinase: thiL (D0B54_10310).
  Demethylmenaquinol <=> Menaquinol. Demethylmenaquinol + S-Adenosyl-L-methionine <=> Menaquinol + S-Adenosyl-L-homocysteine (R09736, EC 2.1.1.163). Catalysed by demethylmenaquinone methyltransferase / 2-methoxy-6-polyprenyl-1,4-benzoquinol methylase: ubiE (D0B54_01335).
  2-Polyprenyl-6-hydroxyphenol <=> 2-Polyprenyl-6-methoxyphenol. 2-Polyprenyl-6-hydroxyphenol + S-Adenosyl-L-methionine <=> 2-Polyprenyl-6-methoxyphenol + S-Adenosyl-L-homocysteine (R08769, EC 2.1.1.222). Catalysed by 2-polyprenyl-6-hydroxyphenyl methylase / 3-demethylubiquinone-9 3-methyltransferase: ubiG (D0B54_12765).
  2-Methoxy-6-all-trans-polyprenyl-1,4-benzoquinol <=> 5-Methoxy-2-methyl-3-(all-trans-polyprenyl)benzene-1,4-diol. S-Adenosyl-L-methionine + 2-Methoxy-6-all-trans-polyprenyl-1,4-benzoquinol <=> S-Adenosyl-L-homocysteine + 5-Methoxy-2-methyl-3-(all-trans-polyprenyl)benzene-1,4-diol (R09737, EC 2.1.1.201). Catalysed by demethylmenaquinone methyltransferase / 2-methoxy-6-polyprenyl-1,4-benzoquinol methylase: ubiE.
  3-Demethylubiquinol <=> Ubiquinol. S-Adenosyl-L-methionine + 3-Demethylubiquinol <=> S-Adenosyl-L-homocysteine + Ubiquinol (R12657, EC 2.1.1.64). Catalysed by 2-polyprenyl-6-hydroxyphenyl methylase / 3-demethylubiquinone-9 3-methyltransferase: ubiG.
  L-Aspartate 4-semialdehyde <=> (2S,4S)-4-Hydroxy-2,3,4,5-tetrahydrodipicolinate. L-Aspartate 4-semialdehyde + Pyruvate <=> (2S,4S)-4-Hydroxy-2,3,4,5-tetrahydrodipicolinate + H2O (R10147, EC 4.3.3.7). Catalysed by 4-hydroxy-tetrahydrodipicolinate synthase: D0B54_02570.
  meso-2,6-Diaminoheptanedioate <=> L-Lysine. meso-2,6-Diaminoheptanedioate <=> L-Lysine + CO2 (R00451, EC 4.1.1.20). Catalysed by diaminopimelate decarboxylase: lysA (D0B54_23265).
  2,3,4,5-Tetrahydrodipicolinate <=> N-Succinyl-2-L-amino-6-oxoheptanedioate. Succinyl-CoA + 2,3,4,5-Tetrahydrodipicolinate + H2O <=> CoA + N-Succinyl-2-L-amino-6-oxoheptanedioate (R04365, EC 2.3.1.117). Catalysed by 2,3,4,5-tetrahydropyridine-2,6-dicarboxylate N-succinyltransferase: dapD (D0B54_09850).
  L-Homoserine <=> O-Phospho-L-homoserine. ATP + L-Homoserine <=> ADP + O-Phospho-L-homoserine (R01771, EC 2.7.1.39). Catalysed by homoserine kinase type II: D0B54_00950.
  5-Carboxy-2-pentenoyl-CoA <=> (3S)-3-Hydroxyadipyl-CoA. 5-Carboxy-2-pentenoyl-CoA + H2O <=> (3S)-3-Hydroxyadipyl-CoA (R06942, EC 4.2.1.17). Catalysed by 3-hydroxyacyl-CoA dehydrogenase / enoyl-CoA hydratase / 3-hydroxybutyryl-CoA epimerase: D0B54_21700; 3-hydroxyacyl-CoA dehydrogenase / enoyl-CoA hydratase / 3-hydroxybutyryl-CoA epimerase / enoyl-CoA isomerase: fadB.
  (3S)-3-Hydroxyadipyl-CoA <=> 3-Oxoadipyl-CoA. (3S)-3-Hydroxyadipyl-CoA + NAD+ <=> 3-Oxoadipyl-CoA + NADH + H+ (R06941, EC 1.1.1.35). Catalysed by 3-hydroxyacyl-CoA dehydrogenase / enoyl-CoA hydratase / 3-hydroxybutyryl-CoA epimerase: D0B54_21700; 3-hydroxyacyl-CoA dehydrogenase / enoyl-CoA hydratase / 3-hydroxybutyryl-CoA epimerase / enoyl-CoA isomerase: fadB.
  3,4-Dihydroxy-L-phenylalanine <=> 4,5-seco-Dopa. 3,4-Dihydroxy-L-phenylalanine + Oxygen <=> 4,5-seco-Dopa (R08836, EC 1.13.11.-). Catalysed by 4,5-DOPA dioxygenase extradiol: D0B54_15625.
  [Dihydrolipoyllysine-residue (2-methylpropanoyl)transferase] S-(3-methylbutanoyl)dihydrolipoyllysine <=> 3-Methylbutanoyl-CoA + Enzyme N6-(dihydrolipoyl)lysine. 3-Methylbutanoyl-CoA + Enzyme N6-(dihydrolipoyl)lysine <=> CoA + [Dihydrolipoyllysine-residue (2-methylpropanoyl)transferase] S-(3-methylbutanoyl)dihydrolipoyllysine (R04097, EC 2.3.1.168). Catalysed by 2-oxoisovalerate dehydrogenase E2 component (dihydrolipoyl transacylase): D0B54_07770.
  Enzyme N6-(dihydrolipoyl)lysine <=> Enzyme N6-(lipoyl)lysine. Enzyme N6-(dihydrolipoyl)lysine + NAD+ <=> Enzyme N6-(lipoyl)lysine + NADH + H+ (R07618, EC 1.8.1.4). Catalysed by dihydrolipoyl dehydrogenase: lpdA.
  3-Methylbutanoyl-CoA <=> 3-Methylcrotonyl-CoA. 3-Methylbutanoyl-CoA + FAD <=> 3-Methylcrotonyl-CoA + FADH2 (R04095, EC 1.3.8.7). Catalysed by acyl-CoA dehydrogenase: D0B54_03675, D0B54_04665, D0B54_07340, D0B54_18735.
  3-Methylcrotonyl-CoA <=> 3-Methylglutaconyl-CoA. ATP + 3-Methylcrotonyl-CoA + HCO3- <=> ADP + Orthophosphate + 3-Methylglutaconyl-CoA (R04138, EC 6.4.1.4). Catalysed by 3-methylcrotonyl-CoA carboxylase alpha subunit: D0B54_07675.
  3-Methylglutaconyl-CoA <=> (S)-3-Hydroxy-3-methylglutaryl-CoA. (S)-3-Hydroxy-3-methylglutaryl-CoA <=> 3-Methylglutaconyl-CoA + H2O (R02085, EC 4.2.1.18). Catalysed by methylglutaconyl-CoA hydratase: D0B54_18760.
  Oxaloacetate <=> Phosphoenolpyruvate. ATP + Oxaloacetate <=> ADP + Phosphoenolpyruvate + CO2 (R00341, EC 4.1.1.49). Catalysed by phosphoenolpyruvate carboxykinase (ATP): D0B54_14680.
  Oxaloacetate <=> L-Aspartate. L-Aspartate + 2-Oxoglutarate <=> Oxaloacetate + L-Glutamate (R00355, EC 2.6.1.1). Catalysed by aspartate aminotransferase: D0B54_15435.
  Anthraniloyl-CoA <=> 2-Methylquinolin-4-ol. Anthraniloyl-CoA + 2 Malonyl-CoA <=> 2-Methylquinolin-4-ol + 3 CO2 + 3 CoA (R12049, EC 2.3.1.-). Catalysed by acyl carrier protein: D0B54_12390.
  Indoleglycerol phosphate <=> Indole. Indoleglycerol phosphate <=> Indole + D-Glyceraldehyde 3-phosphate (R02340, EC 4.2.1.20). Catalysed by tryptophan synthase beta chain: trpB.
  3-Methyl-2-oxobutanoic acid <=> 2-Dehydropantoate. 5,10-Methylenetetrahydrofolate + 3-Methyl-2-oxobutanoic acid + H2O <=> Tetrahydrofolate + 2-Dehydropantoate (R01226, EC 2.1.2.11). Catalysed by 3-methyl-2-oxobutanoate hydroxymethyltransferase: panB (D0B54_13855).
  D-4'-Phosphopantothenate <=> (R)-4'-Phosphopantothenoyl-L-cysteine. CTP + D-4'-Phosphopantothenate + L-Cysteine <=> CMP + Diphosphate + (R)-4'-Phosphopantothenoyl-L-cysteine (R04231, EC 6.3.2.5). Catalysed by phosphopantothenoylcysteine decarboxylase / phosphopantothenate---cysteine ligase: coaBC (D0B54_21160).
  (R)-4'-Phosphopantothenoyl-L-cysteine <=> Pantetheine 4'-phosphate. (R)-4'-Phosphopantothenoyl-L-cysteine <=> Pantetheine 4'-phosphate + CO2 (R03269, EC 4.1.1.36). Catalysed by phosphopantothenoylcysteine decarboxylase / phosphopantothenate---cysteine ligase: coaBC.
  Acetate <=> Acetyl-CoA. ATP + Acetate + CoA <=> AMP + Diphosphate + Acetyl-CoA (R00235, EC 6.2.1.1). Catalysed by acetyl-CoA synthetase: D0B54_07590, acs (D0B54_20600).
  L-Gulonate <=> L-Gulono-1,4-lactone. L-Gulono-1,4-lactone + H2O <=> L-Gulonate (R02933, EC 3.1.1.17). Catalysed by gluconolactonase: D0B54_07110.
  5,10-Methylenetetrahydrofolate <=> 5-Methyltetrahydrofolate. 5-Methyltetrahydrofolate + NAD+ <=> 5,10-Methylenetetrahydrofolate + NADH + H+ (R07168, EC 1.5.1.54). Catalysed by methylenetetrahydrofolate reductase (NADH): metF (D0B54_20720).
  O-Phospho-4-hydroxy-L-threonine <=> 2-Amino-3-oxo-4-phosphonooxybutyrate. O-Phospho-4-hydroxy-L-threonine + NAD+ <=> 2-Amino-3-oxo-4-phosphonooxybutyrate + NADH + H+ (R05681, EC 1.1.1.262). Catalysed by 4-hydroxythreonine-4-phosphate dehydrogenase: pdxA (D0B54_19635).
  2-Amino-3-oxo-4-phosphonooxybutyrate <=> 3-Amino-2-oxopropyl phosphate. 2-Amino-3-oxo-4-phosphonooxybutyrate <=> 3-Amino-2-oxopropyl phosphate + CO2 (R07406, EC 1.1.1.262). Catalysed by 4-hydroxythreonine-4-phosphate dehydrogenase: pdxA.
  Pyridoxine phosphate <=> Pyridoxal phosphate. Pyridoxine phosphate + Oxygen <=> Hydrogen peroxide + Pyridoxal phosphate (R00278, EC 1.4.3.5). Catalysed by pyridoxamine 5'-phosphate oxidase: pdxH (D0B54_22025).
  Thiamin monophosphate <=> Thiamine. Thiamin monophosphate + H2O <=> Thiamine + Orthophosphate (R02135, EC 3.1.3.1, 3.1.3.100). Catalysed by alkaline phosphatase: D0B54_04675; ribosome biogenesis GTPase / thiamine phosphate phosphatase: rsgA (D0B54_08455), rsgA (D0B54_20370).
  2-trans,6-trans-Farnesal <=> Farnesoic acid. 2-trans,6-trans-Farnesal + NAD+ + H2O <=> Farnesoic acid + NADH + H+ (R08146, EC 1.2.1.3). Catalysed by aldehyde dehydrogenase (NAD+): D0B54_07305.
  Carbamoyl phosphate <=> N-Carbamoyl-L-aspartate. Carbamoyl phosphate + L-Aspartate <=> Orthophosphate + N-Carbamoyl-L-aspartate (R01397, EC 2.1.3.2). Catalysed by aspartate carbamoyltransferase catalytic subunit: D0B54_14655.
  (Gal)1 (GlcNAc)2 (S)1 <=> (Gal)1 (GlcNAc)1 (S)1. G13074 + H2O <=> G01391 + N-Acetyl-D-glucosamine (R07809, EC 3.2.1.52). Catalysed by hexosaminidase: D0B54_08655.
  (Gal)1 (GlcNAc)2 (S)2 <=> (Gal)1 (GlcNAc)1 (S)1. G13073 + H2O <=> G01391 + N-Acetyl-D-glucosamine 6-sulfate (R07810, EC 3.2.1.52). Catalysed by hexosaminidase: D0B54_08655.
  7,8-Dihydroneopterin 3'-triphosphate <=> 6-Pyruvoyltetrahydropterin. 7,8-Dihydroneopterin 3'-triphosphate <=> 6-Pyruvoyltetrahydropterin + Triphosphate (R04286, EC 4.2.3.12). Catalysed by 6-pyruvoyltetrahydropterin/6-carboxytetrahydropterin synthase: D0B54_11830.
  L-Serine <=> O-Acetyl-L-serine. L-Serine + Acetyl-CoA <=> O-Acetyl-L-serine + CoA (R00586, EC 2.3.1.30). Catalysed by serine O-acetyltransferase: cysE (D0B54_14930).
  Ammonia <=> L-Glutamine. ATP + L-Glutamate + Ammonia <=> ADP + Orthophosphate + L-Glutamine (R00253, EC 6.3.1.2). Catalysed by glutamine synthetase: D0B54_01120.
  Very-long-chain acyl-CoA <=> Very-long-chain alpha-carboxyacyl-CoA. ATP + Very-long-chain acyl-CoA + HCO3- <=> ADP + Orthophosphate + Very-long-chain alpha-carboxyacyl-CoA (R13256, EC 6.4.1.-). Catalysed by acetyl-CoA/propionyl-CoA/long-chain acyl-CoA carboxylase, biotin carboxylase, biotin carboxyl carrier protein: D0B54_08380.
  (2R)-3-Sulfolactate <=> 3-Sulfopyruvate. (2R)-3-Sulfolactate + NAD+ <=> 3-Sulfopyruvate + NADH + H+ (R07136, EC 1.1.1.37). Catalysed by malate dehydrogenase: D0B54_00410.
  D-glycero-beta-D-manno-Heptose 1,7-bisphosphate <=> D-glycero-beta-D-manno-Heptose 1-phosphate. D-glycero-beta-D-manno-Heptose 1,7-bisphosphate + H2O <=> D-glycero-beta-D-manno-Heptose 1-phosphate + Orthophosphate (R05647, EC 3.1.3.82). Catalysed by D-glycero-D-manno-heptose 1,7-bisphosphate phosphatase: D0B54_01155.
  L-Tyrosine <=> 3-(4-Hydroxyphenyl)pyruvate. L-Tyrosine + 2-Oxoglutarate <=> 3-(4-Hydroxyphenyl)pyruvate + L-Glutamate (R00734, EC 2.6.1.1). Catalysed by aspartate aminotransferase: D0B54_15435.
  3-Oxopropanoate <=> Acetyl-CoA. 3-Oxopropanoate + CoA + NAD+ <=> Acetyl-CoA + CO2 + NADH + H+ (R00705, EC 1.2.1.18, 1.2.1.27). Catalysed by malonate-semialdehyde dehydrogenase (acetylating) / methylmalonate-semialdehyde dehydrogenase: mmsA (D0B54_19455), mmsA (D0B54_23065).
  3-Oxopropanoate <=> Acetyl-CoA. 3-Oxopropanoate + CoA + NADP+ <=> Acetyl-CoA + CO2 + NADPH + H+ (R00706, EC 1.2.1.18). Catalysed by malonate-semialdehyde dehydrogenase (acetylating) / methylmalonate-semialdehyde dehydrogenase: mmsA.
  O-Phospho-L-homoserine <=> L-Threonine. O-Phospho-L-homoserine + H2O <=> L-Threonine + Orthophosphate (R01466, EC 4.2.3.1). Catalysed by threonine synthase: D0B54_10075.
  N-Acylsphingosine <=> Sphingosine. N-Acylsphingosine + H2O <=> Fatty acid + Sphingosine (R01494, EC 3.5.1.23). Catalysed by neutral ceramidase: D0B54_14460.
  3-Aminopropanal <=> beta-Alanine. 3-Aminopropanal + NAD+ + H2O <=> beta-Alanine + NADH + H+ (R00904, EC 1.2.1.3). Catalysed by aldehyde dehydrogenase (NAD+): D0B54_07305.
  8-Amino-7-(carboxyamino)nonanoate <=> Dethiobiotin. 8-Amino-7-(carboxyamino)nonanoate + ATP <=> Dethiobiotin + ADP + Orthophosphate (R12934, EC 6.3.3.3). Catalysed by dethiobiotin synthetase: bioD.
  3-Deoxy-D-manno-octulosonate <=> CMP-3-deoxy-D-manno-octulosonate. CTP + 3-Deoxy-D-manno-octulosonate <=> Diphosphate + CMP-3-deoxy-D-manno-octulosonate (R03351, EC 2.7.7.38). Catalysed by 3-deoxy-manno-octulosonate cytidylyltransferase (CMP-KDO synthetase): kdsB (D0B54_10710).
  (S)-Malate <=> Pyruvate + CO2. (S)-Malate + NADP+ <=> Pyruvate + CO2 + NADPH + H+ (R00216, EC 1.1.1.40). Catalysed by malate dehydrogenase (oxaloacetate-decarboxylating)(NADP+): D0B54_21150.
  2-Oxo-2,3-dihydrofuran-5-acetate <=> 3-Oxoadipate. 2-Oxo-2,3-dihydrofuran-5-acetate + H2O <=> 3-Oxoadipate (R02991, EC 3.1.1.24). Catalysed by 3-oxoadipate enol-lactonase: D0B54_03535.
  1,2-Diacyl-sn-glycerol <=> Triacylglycerol. Triacylglycerol + CoA <=> 1,2-Diacyl-sn-glycerol + Acyl-CoA (R02251, EC 2.3.1.20). Catalysed by wax synthase / diacylglycerol O-acyltransferase: D0B54_14610, D0B54_20200.
  2,5-Dioxopentanoate <=> 2-Oxoglutarate. 2,5-Dioxopentanoate + NADP+ + H2O <=> 2-Oxoglutarate + NADPH + H+ (R00264, EC 1.2.1.3). Catalysed by aldehyde dehydrogenase (NAD+): D0B54_07305.
  D-glycero-alpha-D-manno-Heptose 1,7-bisphosphate <=> D-glycero-alpha-D-manno-Heptose 1-phosphate. D-glycero-alpha-D-manno-Heptose 1,7-bisphosphate + H2O <=> D-glycero-alpha-D-manno-Heptose 1-phosphate + Orthophosphate (R09771, EC 3.1.3.83). Catalysed by D-glycero-D-manno-heptose 1,7-bisphosphate phosphatase: D0B54_01155.
  3-(Methylthio)propanoyl-CoA <=> 3-(Methylthio)acryloyl-CoA. 3-(Methylthio)propanoyl-CoA + Acceptor <=> 3-(Methylthio)acryloyl-CoA + Reduced acceptor (R11130, EC 1.3.99.41). Catalysed by 3-(methylsulfanyl)propanoyl-CoA dehydrogenase: D0B54_12590, D0B54_15110.
  N-Acetylmuramic acid alpha-1-phosphate <=> UDP-N-acetylmuramate. N-Acetylmuramic acid alpha-1-phosphate + UTP <=> UDP-N-acetylmuramate + Diphosphate (R11025, EC 2.7.7.99). Catalysed by N-acetyl-alpha-D-muramate 1-phosphate uridylyltransferase: D0B54_19615.
  Phenylpyruvate <=> L-Phenylalanine. L-Phenylalanine + 2-Oxoglutarate <=> Phenylpyruvate + L-Glutamate (R00694, EC 2.6.1.1). Catalysed by aspartate aminotransferase: D0B54_15435.
  Prephenate <=> 3-(4-Hydroxyphenyl)pyruvate. Prephenate + NAD+ <=> 3-(4-Hydroxyphenyl)pyruvate + CO2 + NADH + H+ (R01728, EC 1.3.1.12). Catalysed by cyclohexadieny/prephenate dehydrogenase: D0B54_12690.
  L-Arogenate <=> L-Tyrosine. L-Arogenate + NAD+ <=> L-Tyrosine + CO2 + NADH + H+ (R00732, EC 1.3.1.43). Catalysed by cyclohexadieny/prephenate dehydrogenase: D0B54_12690.
  Isocitrate <=> Citrate. Citrate <=> Isocitrate (R01324, EC 4.2.1.3). Catalysed by aconitate hydratase 2 / 2-methylisocitrate dehydratase: acnB; aconitate hydratase A / 2-methylisocitrate dehydratase: acnA.
  1-Acylglycerol <=> Glycerol. 1-Acylglycerol + H2O <=> Glycerol + Fatty acid (R01351, EC 3.1.1.23). Catalysed by acylglycerol lipase: D0B54_21455.
  UDP-glucuronate <=> UDP-D-galacturonate (R01385, EC 5.1.3.6). Catalysed by UDP-glucuronate 4-epimerase: D0B54_15105.
  Hexadecanoic acid <=> Palmitoyl-CoA. ATP + Hexadecanoic acid + CoA <=> AMP + Palmitoyl-CoA + Diphosphate (R01280, EC 6.2.1.3). Catalysed by long-chain-fatty-acid---CoA ligase: D0B54_05910, D0B54_13335, D0B54_21815.
  Ubiquinone + NADH + H+ => Ubiquinol + NAD+. Ubiquinone + NADH + H+ + 4 H+ <=> Ubiquinol + NAD+ + 4 H+ (R11945, EC 7.1.1.2). Catalysed by NADH-quinone oxidoreductase subunit E: nuoE (D0B54_09155); NADH-quinone oxidoreductase subunit F: nuoF (D0B54_09150); NADH-quinone oxidoreductase subunit G: nuoG (D0B54_09145); NADH-quinone oxidoreductase subunit H: nuoH (D0B54_09140); NADH-quinone oxidoreductase subunit I: nuoI (D0B54_09135); NADH-quinone oxidoreductase subunit K: nuoK (D0B54_09125); NADH-quinone oxidoreductase subunit N: nuoN (D0B54_09110).
  2-Oxoadipate <=> Glutaryl-CoA. 2-Oxoadipate + CoA + NAD+ <=> Glutaryl-CoA + CO2 + NADH + H+ (R01933, EC 1.2.1.-). Catalysed by dihydrolipoyl dehydrogenase: lpdA.
  Malonyl-[acyl-carrier protein] + Hexadecanoyl-[acp] <=> 3-Oxostearoyl-[acp]. Hexadecanoyl-[acp] + Malonyl-[acyl-carrier protein] <=> 3-Oxostearoyl-[acp] + Acyl-carrier protein + CO2 (R07762, EC 2.3.1.179). Catalysed by 3-oxoacyl-[acyl-carrier-protein] synthase II: fabF.
  (3R)-3-Hydroxyoctadecanoyl-[acyl-carrier protein] <=> (2E)-Octadecenoyl-[acp]. (3R)-3-Hydroxyoctadecanoyl-[acyl-carrier protein] <=> (2E)-Octadecenoyl-[acp] + H2O (R07764, EC 2.3.1.-, 4.2.1.-). Catalysed by 3-hydroxyacyl-[acyl-carrier-protein] dehydratase: fabZ.
  Acetoacetyl-CoA <=> Acetoacetate. ATP + Acetoacetate + CoA <=> AMP + Diphosphate + Acetoacetyl-CoA (R01357, EC 6.2.1.16). Catalysed by acetoacetyl-CoA synthetase: D0B54_04010, D0B54_04025.
  (S)-3-Hydroxybutanoyl-CoA <=> (R)-3-Hydroxybutanoyl-CoA (R03276, EC 5.1.2.3). Catalysed by 3-hydroxyacyl-CoA dehydrogenase / enoyl-CoA hydratase / 3-hydroxybutyryl-CoA epimerase: D0B54_21700; 3-hydroxyacyl-CoA dehydrogenase / enoyl-CoA hydratase / 3-hydroxybutyryl-CoA epimerase / enoyl-CoA isomerase: fadB.
  Propanoyl-CoA <=> Enzyme N6-(S-propyldihydrolipoyl)lysine. Propanoyl-CoA + Enzyme N6-(dihydrolipoyl)lysine <=> CoA + Enzyme N6-(S-propyldihydrolipoyl)lysine (R10998, EC 2.3.1.168). Catalysed by 2-oxoisovalerate dehydrogenase E2 component (dihydrolipoyl transacylase): D0B54_07770.
  2,5-Dichloro-4-oxohex-2-enedioate <=> 2,5-Dichloro-carboxymethylenebut-2-en-4-olide. 2,5-Dichloro-carboxymethylenebut-2-en-4-olide + H2O <=> 2,5-Dichloro-4-oxohex-2-enedioate (R06835, EC 3.1.1.45). Catalysed by carboxymethylenebutenolidase: D0B54_07115.
  L-Glutamate <=> L-Glutamine. L-Glutamine + H2O <=> L-Glutamate + Ammonia (R00256, EC 3.5.1.2). Catalysed by glutaminase: glsA (D0B54_09400).
  (4R)-4-Hydroxy-2-oxoglutarate <=> L-erythro-4-Hydroxyglutamate. L-erythro-4-Hydroxyglutamate + 2-Oxoglutarate <=> (4R)-4-Hydroxy-2-oxoglutarate + L-Glutamate (R05052, EC 2.6.1.1). Catalysed by aspartate aminotransferase: D0B54_15435.
  Glyoxylate <=> Glycolate. Glycolate + Acceptor <=> Glyoxylate + Reduced acceptor (R00476, EC 1.1.99.14). Catalysed by glycolate dehydrogenase iron-sulfur subunit: D0B54_18850.
  Acetate <=> Acetyl adenylate. ATP + Acetate <=> Diphosphate + Acetyl adenylate (R00316, EC 6.2.1.1). Catalysed by acetyl-CoA synthetase: D0B54_07590, acs.
  Acetyl adenylate <=> Acetyl-CoA. Acetyl adenylate + CoA <=> AMP + Acetyl-CoA (R00236, EC 6.2.1.1). Catalysed by acetyl-CoA synthetase: D0B54_07590, acs.
  Acetaldehyde <=> Acetate. Acetaldehyde + NAD+ + H2O <=> Acetate + NADH + H+ (R00710, EC 1.2.1.3). Catalysed by aldehyde dehydrogenase (NAD+): D0B54_07305.
  Acetaldehyde <=> Phosphonoacetaldehyde. Phosphonoacetaldehyde + H2O <=> Acetaldehyde + Orthophosphate (R00747, EC 3.11.1.1). Catalysed by phosphonoacetaldehyde hydrolase: D0B54_09580.
  Pyruvate <=> Acetyl-CoA. Pyruvate + CoA + NAD+ <=> Acetyl-CoA + CO2 + NADH + H+ (R00209, EC 1.2.1.104). Catalysed by pyruvate dehydrogenase E1 component: aceE (D0B54_23970); dihydrolipoyl dehydrogenase: lpdA; pyruvate dehydrogenase E2 component (dihydrolipoyllysine-residue acetyltransferase): aceF (D0B54_23965).
  L-Cysteate <=> 3-Sulfopyruvate. L-Cysteate + 2-Oxoglutarate <=> 3-Sulfopyruvate + L-Glutamate (R02433, EC 2.6.1.1). Catalysed by aspartate aminotransferase: D0B54_15435.
  D-Alanine <=> D-Alanyl-D-alanine. ATP + 2 D-Alanine <=> ADP + Orthophosphate + D-Alanyl-D-alanine (R01150, EC 6.3.2.4). Catalysed by D-alanine-D-alanine ligase: D0B54_05070.
  D-Cysteine <=> Pyruvate. D-Cysteine + H2O <=> Hydrogen sulfide + Ammonia + Pyruvate (R01874, EC 4.4.1.15). Catalysed by D-cysteine desulfhydrase: D0B54_14485.
  3-Sulfinylpyruvate <=> 3-Sulfino-L-alanine. 3-Sulfino-L-alanine + 2-Oxoglutarate <=> 3-Sulfinylpyruvate + L-Glutamate (R02619, EC 2.6.1.1). Catalysed by aspartate aminotransferase: D0B54_15435.
  L-Cysteine + [Enzyme]-cysteine <=> [Enzyme]-S-sulfanylcysteine. [Enzyme]-cysteine + L-Cysteine <=> [Enzyme]-S-sulfanylcysteine + L-Alanine (R07460, EC 2.8.1.7). Catalysed by cysteine desulfurase: D0B54_14925.
  Mercaptopyruvate <=> L-Cysteine. L-Cysteine + 2-Oxoglutarate <=> Mercaptopyruvate + Glutamate (R00896, EC 2.6.1.1). Catalysed by aspartate aminotransferase: D0B54_15435.
  Phosphoenolpyruvate <=> Pyruvate. Nucleoside triphosphate + Pyruvate <=> NDP + Phosphoenolpyruvate (R02320, EC 2.7.1.40). Catalysed by pyruvate kinase: pyk.
  2-Oxoglutarate <=> Succinyl-CoA. 2-Oxoglutarate + CoA + NAD+ <=> Succinyl-CoA + CO2 + NADH + H+ (R08549, EC 1.2.1.105). Catalysed by dihydrolipoyl dehydrogenase: lpdA.
  D-Glutamate <=> D-Glutamine. D-Glutamine + H2O <=> D-Glutamate + Ammonia (R01579, EC 3.5.1.2). Catalysed by glutaminase: glsA.
  2-Methylpropanoyl-CoA <=> 2-Methylprop-2-enoyl-CoA. 2-Methylpropanoyl-CoA + Acceptor <=> 2-Methylprop-2-enoyl-CoA + Reduced acceptor (R02661, EC 1.3.8.7). Catalysed by acyl-CoA dehydrogenase: D0B54_03675, D0B54_04665, D0B54_07340, D0B54_18735.
  2-Methylprop-2-enoyl-CoA <=> (S)-3-Hydroxyisobutyryl-CoA. 2-Methylprop-2-enoyl-CoA + H2O <=> (S)-3-Hydroxyisobutyryl-CoA (R04224, EC 4.2.1.17). Catalysed by 3-hydroxyacyl-CoA dehydrogenase / enoyl-CoA hydratase / 3-hydroxybutyryl-CoA epimerase: D0B54_21700; 3-hydroxyacyl-CoA dehydrogenase / enoyl-CoA hydratase / 3-hydroxybutyryl-CoA epimerase / enoyl-CoA isomerase: fadB.
  (S)-Methylmalonate semialdehyde <=> Propanoyl-CoA. (S)-Methylmalonate semialdehyde + CoA + NAD+ <=> Propanoyl-CoA + CO2 + NADH + H+ (R00935, EC 1.2.1.27). Catalysed by malonate-semialdehyde dehydrogenase (acetylating) / methylmalonate-semialdehyde dehydrogenase: mmsA.
  (S)-Methylmalonate semialdehyde <=> Methylmalonate. (S)-Methylmalonate semialdehyde + NAD+ + H2O <=> Methylmalonate + NADH + H+ (R03869, EC 1.2.1.3). Catalysed by aldehyde dehydrogenase (NAD+): D0B54_07305.
  2-Methylpropanoyl-CoA <=> [Dihydrolipoyllysine-residue (2-methylpropanoyl)transferase] S-(2-methylpropanoyl)dihydrolipoyllysine. 2-Methylpropanoyl-CoA + Enzyme N6-(dihydrolipoyl)lysine <=> CoA + [Dihydrolipoyllysine-residue (2-methylpropanoyl)transferase] S-(2-methylpropanoyl)dihydrolipoyllysine (R02662, EC 2.3.1.168). Catalysed by 2-oxoisovalerate dehydrogenase E2 component (dihydrolipoyl transacylase): D0B54_07770.
  L-Phenylalanine <=> 2-Phenylacetamide. L-Phenylalanine + Oxygen <=> 2-Phenylacetamide + CO2 (R00698, EC 1.11.1.21). Catalysed by catalase-peroxidase: katG (D0B54_01145).
  Mandelonitrile <=> Prunasin. Prunasin + H2O <=> Mandelonitrile + D-Glucose (R02558, EC 3.2.1.21). Catalysed by beta-glucosidase: D0B54_08620, D0B54_18640, D0B54_23450.
  Prunasin <=> Amygdalin. Prunasin + D-Glucose <=> Amygdalin + H2O (R02985, EC 3.2.1.21). Catalysed by beta-glucosidase: D0B54_08620, D0B54_18640, D0B54_23450.
  Quercetin <=> Isoquercitrin. Isoquercitrin + H2O <=> Quercetin + beta-D-Glucose (R13065, EC 3.2.1.21). Catalysed by beta-glucosidase: D0B54_08620, D0B54_18640, D0B54_23450.
  4-Coumaryl alcohol <=> p-Hydroxyphenyl lignin (R04007, EC 1.11.1.21). Catalysed by catalase-peroxidase: katG.
  Coniferyl alcohol <=> Guaiacyl lignin (R02596, EC 1.11.1.21). Catalysed by catalase-peroxidase: katG.
  Sinapyl alcohol <=> Syringyl lignin (R03919, EC 1.11.1.21). Catalysed by catalase-peroxidase: katG.
  GTP <=> Guanosine 3'-diphosphate 5'-triphosphate. ATP + GTP <=> AMP + Guanosine 3'-diphosphate 5'-triphosphate (R00429, EC 2.7.6.5). Catalysed by GTP diphosphokinase / guanosine-3',5'-bis(diphosphate) 3'-diphosphatase: D0B54_02830.
  Guanosine 3',5'-bis(diphosphate) <=> GDP. Guanosine 3',5'-bis(diphosphate) + H2O <=> GDP + Diphosphate (R00336, EC 3.1.7.2). Catalysed by GTP diphosphokinase / guanosine-3',5'-bis(diphosphate) 3'-diphosphatase: D0B54_02830.
  GDP <=> GTP. GTP + Pyruvate <=> GDP + Phosphoenolpyruvate (R00430, EC 2.7.1.40). Catalysed by pyruvate kinase: pyk.
  GTP <=> 3',5'-Cyclic GMP. GTP <=> 3',5'-Cyclic GMP + Diphosphate (R00434, EC 4.6.1.1). Catalysed by adenylate cyclase: D0B54_10775, D0B54_20820.
  Xanthosine 5'-phosphate <=> Xanthosine. Xanthosine 5'-phosphate + H2O <=> Xanthosine + Orthophosphate (R02719, EC 3.1.3.5). Catalysed by 5'/3'-nucleotidase: surE.
  Xanthosine <=> Xanthine. Xanthosine + Orthophosphate <=> Xanthine + alpha-D-Ribose 1-phosphate (R02297, EC 2.4.2.1). Catalysed by purine/pyrimidine-nucleoside phosphorylase: D0B54_23365.
  dGTP <=> dGMP. dGTP + H2O <=> dGMP + Diphosphate (R01855, EC 3.6.1.-). Catalysed by XTP/dITP diphosphohydrolase: rdgB (D0B54_00705).
  Deoxyguanosine <=> dGMP. dGMP + H2O <=> Deoxyguanosine + Orthophosphate (R01968, EC 3.1.3.5). Catalysed by 5'/3'-nucleotidase: surE.
  Dihydrofolate <=> Folate. Dihydrofolate + NAD+ <=> Folate + NADH + H+ (R02235, EC 1.5.1.3). Catalysed by dihydrofolate reductase: D0B54_14285.
  Folate <=> Tetrahydrofolate. Tetrahydrofolate + 2 NAD+ <=> Folate + 2 NADH + 2 H+ (R00937, EC 1.5.1.3). Catalysed by dihydrofolate reductase: D0B54_14285.
  Tetrahydrofolate <=> 10-Formyltetrahydrofolate. 10-Formyltetrahydrofolate + H2O <=> Formate + Tetrahydrofolate (R00944, EC 3.5.1.10). Catalysed by formyltetrahydrofolate deformylase: purU (D0B54_17005).
  Tetrahydrofolate <=> 5,10-Methenyltetrahydrofolate. 5'-Phosphoribosylglycinamide + 5,10-Methenyltetrahydrofolate + H2O <=> 5'-Phosphoribosyl-N-formylglycinamide + Tetrahydrofolate (R04326, EC 2.1.2.2). Catalysed by phosphoribosylglycinamide formyltransferase 1: D0B54_07970.
  Folate <=> Tetrahydrofolate. Tetrahydrofolate + 2 NADP+ <=> Folate + 2 NADPH + 2 H+ (R00940, EC 1.5.1.3). Catalysed by dihydrofolate reductase: D0B54_14285.
  Dihydrofolate <=> Folate. Dihydrofolate + NADP+ <=> Folate + NADPH + H+ (R02236, EC 1.5.1.3). Catalysed by dihydrofolate reductase: D0B54_14285.
  Adenosine <=> Adenine. Adenosine + Orthophosphate <=> Adenine + alpha-D-Ribose 1-phosphate (R01561, EC 2.4.2.1). Catalysed by purine-nucleoside/S-methyl-5'-thioadenosine phosphorylase / adenosine deaminase: pgeF; purine/pyrimidine-nucleoside phosphorylase: D0B54_23365.
  ATP <=> 3',5'-Cyclic AMP. ATP <=> 3',5'-Cyclic AMP + Diphosphate (R00089, EC 4.6.1.1). Catalysed by adenylate cyclase: D0B54_10775, D0B54_20820.
  dATP <=> dADP. dATP + Pyruvate <=> dADP + Phosphoenolpyruvate (R01138, EC 2.7.1.40). Catalysed by pyruvate kinase: pyk.
  dAMP <=> Deoxyadenosine. dAMP + H2O <=> Deoxyadenosine + Orthophosphate (R02088, EC 3.1.3.5). Catalysed by 5'/3'-nucleotidase: surE.
  Dimethylallyl diphosphate <=> tRNA containing 6-isopentenyladenosine. Dimethylallyl diphosphate + tRNA adenine <=> Diphosphate + tRNA containing 6-isopentenyladenosine (R01122, EC 2.5.1.75). Catalysed by tRNA dimethylallyltransferase: miaA (D0B54_13795).
